2014_11_19_rxnset (marichards/methanococcus): Citrate cycle (TCA cycle)
Organism: an organism or community that the file does not name
7 reactions and 8 genes.
The model file names no subsystems; reactions are grouped by the subsystem or pathway that their identifiers have in BiGG, VMH, KEGG or MetaCyc, so a group may be only a fragment of its pathway.

- CoA + Succinate + ATP ⇌ Phosphate + ADP + Succinyl-CoA in the cytosol. Succinate:CoA ligase (ADP-forming) (EC 6.2.1.4, 6.2.1.5), encoded by mmp1105 and mmp0955.
- ATP + H2CO3 + Pyruvate → H + Phosphate + Oxaloacetate + ADP in the cytosol. Pyruvate:carbon-dioxide ligase (ADP-forming) (EC 6.4.1.1), encoded by mmp0340 and mmp0341.
- H + Oxaloacetate + NADH → L-Malate + NAD in the cytosol. (S)-malate:NAD+ oxidoreductase (EC 1.1.1.37), encoded by mmp0645.
- L-Malate ⇌ Fumarate + H2O in the cytosol. (S)-Malate hydro-lyase (EC 4.2.1.2), encoded by mmp0130 or mmp1548.
- H + CoA + Citrate ⇌ Acetyl-CoA + H2O + Oxaloacetate in the cytosol. Citrate oxaloacetate-lyase ((pro-3S)-CH2COO- -> acetyl-CoA) (EC 2.3.3.1, 2.3.3.3, 4.1.3.7), no gene assigned.
- Citrate ⇌ H2O + cis-Aconitate in the cytosol. Citrate hydrolase (EC 4.2.1.3, 4.2.1.4), encoded by mmp1480.
- H2O + cis-Aconitate ⇌ D-threo-Isocitrate in the cytosol. Isocitrate hydrolase (EC 4.2.1.3), encoded by mmp1480.